KBase model GCF_000147695.2: Pentose phosphate pathway
Organism: Thermoanaerobacter wiegelii Rt8.B1
13 reactions and 22 genes.
The model file names no subsystems; reactions are grouped by the subsystem or pathway that their identifiers have in BiGG, VMH, KEGG or MetaCyc, so a group may be only a fragment of its pathway.

reaction | equation | compartment | EC | gene rule | PMID
D-gluconate hydro-lyase (2-dehydro-3-deoxy-D-gluconate-forming) | GLCN -> H2O + 2-keto-3-deoxygluconate | cytosol | 4.2.1.140, 4.2.1.39 | THEWI_RS01045 | -
2-dehydro-3-deoxy-D-gluconate-6-phosphate D-glyceraldehyde-3-phosphate-lyase | 2-Keto-3-deoxy-6-phosphogluconate <-> Pyruvate + Glyceraldehyde3-phosphate | cytosol | 4.1.2.-, 4.1.2.14 | THEWI_RS09460 and THEWI_RS01055 and THEWI_RS01000 | -
sedoheptulose-7-phosphate:D-glyceraldehyde-3-phosphate glyceronetransferase | Glyceraldehyde3-phosphate + Sedoheptulose7-phosphate <-> D-fructose-6-phosphate + D-Erythrose4-phosphate | cytosol | 2.2.1.2 | THEWI_RS09300 and THEWI_RS01585 and THEWI_RS08695 | -
2-deoxy-D-ribose-5-phosphate acetaldehyde-lyase (D-glyceraldehyde-3-phosphate-forming) | deoxyribose-5-phosphate <-> Acetaldehyde + Glyceraldehyde3-phosphate | cytosol | 4.1.2.4 | THEWI_RS05255 | -
Sedoheptulose-7-phosphate:D-glyceraldehyde-3-phosphate glycolaldehyde transferase | Glyceraldehyde3-phosphate + Sedoheptulose7-phosphate <-> ribose-5-phosphate + D-Xylulose5-phosphate | cytosol | 2.2.1.1 | (THEWI_RS10240 and THEWI_RS01530 and THEWI_RS08685) or (THEWI_RS08690 and THEWI_RS10245 and THEWI_RS01525) | -
D-ribose-5-phosphate aldose-ketose-isomerase | ribose-5-phosphate <-> D-Ribulose5-phosphate | cytosol | 5.3.1.6 | THEWI_RS08680 and THEWI_RS00820 | -
ATP:D-ribose-5-phosphate diphosphotransferase | ATP + ribose-5-phosphate <-> AMP + H+ + PRPP | cytosol | 2.7.6.1 | THEWI_RS12845 | -
D-Ribose 1,5-phosphomutase | Ribose 1-phosphate <-> ribose-5-phosphate | cytosol | 5.4.2.2, 5.4.2.7 | THEWI_RS02555 | -
D-Ribulose-5-phosphate 3-epimerase | D-Xylulose5-phosphate -> D-Ribulose5-phosphate | cytosol | 5.1.3.1 | - | -
2-Deoxy-D-ribose 1-phosphate 1,5-phosphomutase | deoxyribose-1-phosphate <-> deoxyribose-5-phosphate | cytosol | 5.4.2.7 | THEWI_RS02555 | -
ATP:D-Gluconate 6-phosphotransferase | ATP + GLCN <-> ADP + H+ + 6-Phospho-D-gluconate | cytosol | 2.7.1.12 | THEWI_RS13660 | -
6-Phospho-D-gluconate:NADP+ 2-oxidoreductase (decarboxylating) | NADP + 6-Phospho-D-gluconate -> NADPH + CO2 + D-Ribulose5-phosphate | cytosol | 1.1.1.351, 1.1.1.44 | THEWI_RS05460 and THEWI_RS09510 | -
beta-D-Glucose-6-phosphate:NADP+ 1-oxoreductase | NADP + beta-D-Glucose 6-phosphate <-> NADPH + H+ + 6-phospho-D-glucono-1-5-lactone | cytosol | 1.1.1.49 | THEWI_RS05465 | -